One subsystem of Path2Models BMID000000142783, a genome-scale metabolic model of Listeria monocytogenes SLCC2755: 1 reaction and 1 gene.
The model assigns no subsystems; reactions are grouped by the KEGG pathway of their KEGG reaction, so a group may be only a fragment of its pathway. Arrows are two-way because the pipeline did not curate directions.

1. GDPmannose:dolichyl-phosphate O-beta-D-mannosyltransferase, EC 2.4.1.83
   H(+) + GDP-alpha-D-mannose + Dolichyl phosphate <-> Dolichyl phosphate D-mannose + GDP(2-)  (intracellular)
   Genes: LMOSLCC2755_0934

Subsystem: N-Glycan biosynthesis